JX_bin_27_pep (JianfengLiu1/Biohydrogen_GEMs_iMeta): Thiamine metabolism
Organism: an organism or community that the file does not name
4 reactions and 1 gene.
The model file names no subsystems; reactions are grouped by the subsystem or pathway that their identifiers have in BiGG, VMH, KEGG or MetaCyc, so a group may be only a fragment of its pathway.

reaction | equation | compartment | EC | gene rule | PMID
THMP: Thiamin phosphatase | H2O + Thiamin monophosphate -> Phosphate + Thiamin | cytosol | 3.1.3.2 | - | -
TMDPK: Thiamine diphosphokinase | ATP + Thiamin -> AMP + H+ + Thiamine diphosphate | cytosol | 2.7.6.2 | JX_bin_27_GM001613 | -
TMN: Thiaminase | H2O + Thiamin -> 4-Amino-5-hydroxymethyl-2-methylpyrimidine + 4-Methyl-5-(2-hydroxyethyl)-thiazole + H+ | cytosol | 3.5.99.2 | - | -
R10686 | 4-Amino-2-methyl-5-phosphomethylpyrimidine <-> Pyridoxal 5'-phosphate + L-Histidine | cytosol | - | - | -